Lactobacillus farciminis KCTC 3681 = DSM 20184 (Tjmoutinho/Lactobacillus): Riboflavin metabolism
Organism: Companilactobacillus farciminis KCTC 3681 = DSM 20184
8 reactions and 6 genes.
The model file names no subsystems; reactions are grouped by the subsystem or pathway that their identifiers have in BiGG, VMH, KEGG or MetaCyc, so a group may be only a fragment of its pathway.

- D-Ribulose5-phosphate -> Formate + H+ + 3-4-dihydroxy-2-butanone4-phosphate in the cytosol. D-ribulose 5-phosphate formate-lyase (L-3,4-dihydroxybutan-2-one 4-phosphate-forming) (EC 4.1.99.12), encoded by 936140_._5_._peg_._208 and 936140_._5_._peg_._208.
- 4--1-D-Ribitylamino-5-aminouracil + 3-4-dihydroxy-2-butanone4-phosphate <-> 2 H2O + Phosphate + H+ + 6-7-Dimethyl-8--1-D-ribityllumazine in the cytosol. 5-amino-6-(D-ribitylamino)uracil butanedionetransferase (EC 2.5.1.78), encoded by 936140_._5_._peg_._207.
- H+ + 2 6-7-Dimethyl-8--1-D-ribityllumazine -> Riboflavin + 4--1-D-Ribitylamino-5-aminouracil in the cytosol. 6,7-Dimethyl-8-(1-D-ribityl)lumazine:6,7-dimethyl-8-(1-D-ribityl)lumazine 2,3-butanediyltransferase (EC 2.5.1.9), encoded by 936140_._5_._peg_._209.
- ATP + Riboflavin <-> ADP + FMN + H+ in the cytosol. ATP:riboflavin 5'-phosphotransferase (EC 2.7.1.26), encoded by 936140_._5_._peg_._1493 and 936140_._5_._peg_._1493.
- ATP + FMN -> PPi + FAD in the cytosol. ATP:FMN adenylyltransferase (EC 2.7.7.2), encoded by 936140_._5_._peg_._1493 and 936140_._5_._peg_._1493.
- 3 H2O + GTP -> PPi + Formate + 3 H+ + 2,5-Diamino-6-(5'-phosphoribosylamino)-4-pyrimidineone in the cytosol. GTP 7,8-8,9-dihydrolase (diphosphate-forming) (EC 3.5.4.25), encoded by 936140_._5_._peg_._208.
- H2O + H+ + 2,5-Diamino-6-(5'-phosphoribosylamino)-4-pyrimidineone -> NH3 + 5-Amino-6--5-phosphoribosylaminouracil in the cytosol. 2,5-Diamino-6-hydroxy-4-(5-phosphoribosylamino)-pyrimidine 2-aminohydrolase (EC 3.5.4.26), encoded by (936140_._5_._peg_._210 and 936140_._5_._peg_._210) or 936140_._5_._peg_._224.
- NADP + 5-Amino-6--5-phosphoribitylaminouracil <-> NADPH + H+ + 5-Amino-6--5-phosphoribosylaminouracil in the cytosol. 5-amino-6-(5-phosphoribitylamino)uracil:NADP+ 1'-oxidoreductase (EC 1.1.1.193), encoded by 936140_._5_._peg_._210 or 936140_._5_._peg_._210.

Genes: 936140_._5_._peg_._208, 936140_._5_._peg_._1493, 936140_._5_._peg_._207, 936140_._5_._peg_._209, 936140_._5_._peg_._210, 936140_._5_._peg_._224